Path2Models BMID000000142781: Reactions with no subsystem
Organism: Pseudanabaena sp. PCC 7367
17 reactions and 22 genes.

- AH2 + fumarate(2-) ⇌ succinate(2-) + an oxidized electron acceptor in the intracellular. succinate:acceptor oxidoreductase (EC 1.3.99.1), encoded by Pse7367_0136 or Pse7367_2871. KEGG R00412.
- H(+) + thioredoxin + trioxidosulfanidosulfate(1-) + O-acetyl-L-serine zwitterion ⇌ thioredoxin disulfide + acetate + L-cysteine zwitterion + HSO(3)(-) in the intracellular. O3-acetyl-L-serine:thiosulfate 2-amino-2-carboxyethyltransferase (reducing, L-cysteine-forming) (EC 2.5.1.47, 2.5.1.49, 4.2.99.8), encoded by Pse7367_0421 or Pse7367_1774. KEGG R04859.
- citrate ⇌ acetate + oxaloacetate in the intracellular. citrate oxaloacetate-lyase (forming acetate from the pro-S carboxymethyl group of citrate) (EC 4.1.3.6), encoded by Pse7367_2501. KEGG R00362.
- pyruvate + 2-Hydroxyethyl-ThPP ⇌ H(+) + 2-acetyllactate + Thiamine diphosphate in the intracellular. 2-Acetolactate pyruvate-lyase (carboxylating) (EC 2.2.1.6), encoded by Pse7367_0140 or Pse7367_0986 or Pse7367_1960. KEGG R03050, R04672.
- coenzyme M + Coenzyme B ⇌ CoM-S-S-CoB(4-) in the intracellular. Coenzyme B:coenzyme M:methanophenazine oxidoreductase (EC 1.8.98.1), encoded by Pse7367_2872. KEGG R09092.
- isocitrate(3-) ⇌ citrate in the intracellular. citrate hydroxymutase (EC 4.2.1.3), encoded by Pse7367_2960. KEGG R01324.
- 2 H(+) + 2-oxoglutarate + Enzyme N6-(lipoyl)lysine ⇌ CO(2) + [Dihydrolipoyllysine-residue succinyltransferase] S-succinyldihydrolipoyllysine in the intracellular. 2-oxoglutarate:[dihydrolipoyllysine-residue succinyltransferase]-lipoyllysine 2-oxidoreductase (decarboxylating, acceptor-succinylating) (EC 1.2.4.2), encoded by Pse7367_0892. KEGG R01700.
- CoA + pyruvate + NAD(+) ⇌ NADH(2-) + CO(2) + acetyl-CoA(4-) in the intracellular. pyruvate:NAD+ 2-oxidoreductase (CoA-acetylating) (EC 1.2.1.-, 1.2.1.51, 1.2.4.1, 1.8.1.4, 2.3.1.12), encoded by Pse7367_0372 or Pse7367_0465 or Pse7367_0892 or Pse7367_1232. KEGG R00209.
- acetyl-CoA(4-) + Carboxybiotin-carboxyl-carrier protein ⇌ malonyl-CoA(5-) + Holo-[carboxylase] in the intracellular. Acetyl-CoA:carbon-dioxide ligase (ADP-forming) (EC 6.4.1.2), encoded by Pse7367_1569 or Pse7367_2120 or Pse7367_3152. KEGG R04386.
- ATP + bicarbonate + Holo-[carboxylase] ⇌ Carboxybiotin-carboxyl-carrier protein + ADP + phosphate in the intracellular. biotin-carboxyl-carrier-protein:carbon-dioxide ligase (ADP-forming) (EC 6.3.4.14), encoded by Pse7367_3152 or Pse7367_1569 or Pse7367_2120. KEGG R04385.
- CoA + 2-oxoglutarate + NAD(+) ⇌ NADH(2-) + CO(2) + succinyl-CoA(5-) in the intracellular. 2-Oxoglutarate dehydrogenase complex (EC 1.2.1.52, 1.2.4.2, 1.8.1.4, 2.3.1.61), encoded by Pse7367_0892. KEGG R08549.
- NAD(+) + (2R,3S)-3-isopropylmalate(2-) ⇌ NADH(2-) + CO(2) + 4-methyl-2-oxopentanoate in the intracellular. RXN-13158.c (EC 1.1.1.85), encoded by Pse7367_2757. KEGG R10052.
- 3 H(+) + 2 NADH(2-) + L-histidine zwitterion ⇌ L-histidinol(1+) + H2O + 2 NAD(+) in the intracellular. L-Histidinol:NAD+ oxidoreductase (EC 1.1.1.23), encoded by Pse7367_0144. KEGG R01158.
- (2S)-2-isopropylmalate(2-) ⇌ (2R,3S)-3-isopropylmalate(2-) in the intracellular. 3-isopropylmalate dehydratase (EC 4.2.1.33), encoded by Pse7367_0449 or Pse7367_2438. KEGG R10170.
- glycine + L-tyrosine zwitterion + L-aspartate(1-) + L-lysinium(1+) + L-threonine zwitterion + L-isoleucine zwitterion + L-leucine zwitterion + L-valine zwitterion + L-argininium(1+) + L-asparagine zwitterion + glutamate(1-) + L-glutamine zwitterion + L-proline + L-histidine zwitterion + L-alanine zwitterion + L-serine + L-cysteine zwitterion + L-methionine zwitterion + L-phenylalanine + L-tryptophan zwitterion + AMP + GMP(3-) + CMP + UMP(2-) + dAMP + dGMP(2-) + dCMP(2-) + dTMP + glycogen + ATP → ADP + phosphate + biomass in the biomass. BIOMASS_REACTION, no gene assigned.
- 2-iminoacetate + C15815 + L-tyrosine zwitterion ⇌ 4-methyl-5-(2-phosphonatooxyethyl)thiazole(2-) in the intracellular. R07465, encoded by Pse7367_0419. KEGG R07465.
- 4-methyl-5-(2-phosphonatooxyethyl)thiazole(2-) ⇌ C15815 + 1-deoxy-D-xylulose 5-phosphate(2-) + L-tyrosine zwitterion in the intracellular. R07464, encoded by Pse7367_0419. KEGG R07464.